Pyrimidine synthesis in Staphylococcus aureus subsp aureus M013
Subsystem of AGORA2 Staphylococcus aureus subsp aureus M013, a genome-scale metabolic model of Staphylococcus aureus subsp aureus M013, version 2.01. It holds 23 reactions and 15 genes.

1. Carbamoyl-Phosphate Synthase (Glutamine-Hydrolysing) (CBPS), EC 6.3.5.5
   2 ATP + L-glutamine + H2O + Bicarbonate -> 2 ADP + Carbamoyl phosphate + L-glutamate + 2 H+ + phosphate  (cytosol)
   Genes: 1118959.3.1109_4.peg or 1118959.3.1110_1.peg
   Rhea 18636; KEGG R00575; MetaNetX MNXR96485

2. aspartate carbamoyltransferase (ASPCT), EC 2.1.3.2
   L-aspartate + Carbamoyl phosphate -> N-Carbamoyl-L-aspartate + H+ + phosphate  (cytosol)
   Genes: 1118959.3.1107_5.peg
   Rhea 20016; KEGG R01397; MetaNetX MNXR96080

3. Dihydroorotase (DHORTS), EC 3.5.2.3
   (S)-dihydroorotate + H2O <-> N-Carbamoyl-L-aspartate + H+  (cytosol)
   Genes: 1118959.3.1108_6.peg
   Rhea 24299; KEGG R01993; MetaNetX MNXR97428

4. CTP Synthase (Glutamine) (CTPS2), EC 6.3.4.2
   ATP + L-glutamine + H2O + UTP -> ADP + CTP + L-glutamate + 2 H+ + phosphate  (cytosol)
   Genes: 1118959.3.1998_19.peg
   Rhea 26429; KEGG R00573; MetaNetX MNXR96945

5. dihydoorotic acid dehydrogenase (quinone8) (DHORD2), EC 1.3.5.2
   (S)-dihydroorotate + Ubiquinone-8 -> Orotate + Ubiquinol-8  (cytosol)
   Genes: 1118959.3.2459_12.peg
   MetaNetX MNXR68704

6. Orotidine-5-phosphate pyrophosphate phosphoribosyltransferase (OROTPT), EC 2.4.2.10
   Orotate + 5-Phospho-alpha-D-ribose 1-diphosphate -> Orotidine 5-phosphate + Diphosphate  (cytosol)
   Genes: 1118959.3.1112_13.peg or 1118959.3.1113_13.peg
   MetaNetX MNXR69599

7. Orotidine-5-Phosphate Decarboxylase (OMPDC), EC 4.1.1.23
   H+ + Orotidine 5-phosphate -> CO2 + UMP  (cytosol)
   Genes: 1118959.3.1111_14.peg
   Rhea 11599; KEGG R00965; MetaNetX MNXR102190

8. dihydroorotic acid (menaquinone-8) (DHORD5), EC 1.3.5.2
   (S)-dihydroorotate + Menaquinone 8 -> Menaquinol 8 + Orotate  (cytosol)
   Genes: 1118959.3.2459_12.peg
   MetaNetX MNXR26702

9. Uridine Kinase (ATP:Uridine) (URIK1), EC 2.7.1.213, 2.7.1.48
   ATP + Uridine -> ADP + H+ + UMP  (cytosol)
   Genes: M013TW_RS08345
   KEGG R00964; MetaNetX MNXR105162

10. cytidine kinase (dCTP:Cytidine) (URIK10), EC 2.7.1.48
   Cytidine + dCTP -> CMP + dCDP + H+  (cytosol)
   Genes: M013TW_RS08345
   MetaNetX MNXR73903

11. cytidine kinase (dUTP:Cytidine) (URIK11), EC 2.7.1.48
   Cytidine + dUTP -> CMP + dUDP + H+  (cytosol)
   Genes: M013TW_RS08345
   MetaNetX MNXR73904

12. cytidine kinase (dATP:Cytidine) (URIK12), EC 2.7.1.48
   Cytidine + dATP -> CMP + dADP + H+  (cytosol)
   Genes: M013TW_RS08345
   MetaNetX MNXR59265

13. cytidine kinase (dGTP:Cytidine) (URIK13), EC 2.7.1.48
   Cytidine + dGTP -> CMP + dGDP + H+  (cytosol)
   Genes: M013TW_RS08345
   MetaNetX MNXR73843

14. cytidine kinase (dTTP:Cytidine) (URIK14), EC 2.7.1.48
   Cytidine + dTTP -> CMP + dTDP + H+  (cytosol)
   Genes: M013TW_RS08345
   MetaNetX MNXR73844

15. uridine kinase (GTP:Uridine) (URIK2), EC 2.7.1.48
   GTP + Uridine -> GDP + H+ + UMP  (cytosol)
   Genes: M013TW_RS08345
   KEGG R00968; MetaNetX MNXR105163

16. uridine kinase (ITP:Uridine) (URIK3), EC 2.7.1.48
   ITP(3-) + Uridine -> H+ + IDP(3-) + UMP  (cytosol)
   Genes: M013TW_RS08345
   KEGG R00970; MetaNetX MNXR105164

17. uridine kinase (UTP:Uridine) (URIK4), EC 2.7.1.48
   Uridine + UTP -> H+ + UDP + UMP  (cytosol)
   Genes: M013TW_RS08345
   MetaNetX MNXR73712

18. uridine kinase (dCTP:Uridine) (URIK5), EC 2.7.1.48
   dCTP + Uridine -> dCDP + H+ + UMP  (cytosol)
   Genes: M013TW_RS08345
   MetaNetX MNXR73895

19. uridine kinase (dUTP:Uridine) (URIK6), EC 2.7.1.48
   dUTP + Uridine -> dUDP + H+ + UMP  (cytosol)
   Genes: M013TW_RS08345
   MetaNetX MNXR73896

20. uridine kinase (dATP:Uridine) (URIK7), EC 2.7.1.48
   dATP + Uridine -> dADP + H+ + UMP  (cytosol)
   Genes: M013TW_RS08345
   MetaNetX MNXR59266

21. uridine kinase (dGTP:Uridine) (URIK8), EC 2.7.1.48
   dGTP + Uridine -> dGDP + H+ + UMP  (cytosol)
   Genes: M013TW_RS08345
   MetaNetX MNXR73814

22. uridine kinase (dTTP:Uridine) (URIK9), EC 2.7.1.48
   dTTP + Uridine -> dTDP + H+ + UMP  (cytosol)
   Genes: M013TW_RS08345
   MetaNetX MNXR73845

23. yUMP synthetase (YUMPS), EC 4.2.1.70
   alpha-D-Ribose 5-phosphate + uracil <-> H2O + Pseudouridine 5-phosphate  (cytosol)
   Genes: (M013TW_RS11270 and M013TW_RS06200) or (unknown gene and M013TW_RS05810 and unknown gene and M013TW_RS09075 and M013TW_RS07740 and unknown gene)
   MetaNetX MNXR70083

Genes: 1118959.3.1107_5.peg, 1118959.3.1109_4.peg, 1118959.3.1110_1.peg, 1118959.3.1998_19.peg, 1118959.3.2459_12.peg, 1118959.3.1108_6.peg, 1118959.3.1111_14.peg, 1118959.3.1112_13.peg, 1118959.3.1113_13.peg, M013TW_RS08345, M013TW_RS11270, M013TW_RS06200, M013TW_RS05810, M013TW_RS09075, M013TW_RS07740